bin_10_operams (gzampieri/coco_paper): Energy Metabolism
Organism: an organism or community that the file does not name
10 reactions and 11 genes.
The model file names no subsystems; reactions are grouped by the subsystem or pathway that their identifiers have in BiGG, VMH, KEGG or MetaCyc, so a group may be only a fragment of its pathway.

- 2 Flavodoxin reduced + H+ + NADH + 2 NADP+ <-> 2 Flavodoxin semi oxidized + NAD+ + 2 NADPH in the cytosol. Flavodoxin : nadp reductase, no gene assigned.
- FADH2 + 2 NAD+ + Ferredoxin (reduced form 4:2) <-> FAD + 2 NADH + Ferredoxin (oxidized form 4:2) in the cytosol. NAD:FAD oxidoreductase, encoded by bin_10_operams__2_312 or (bin_10_operams__5_171 and bin_10_operams__5_172).
- 4 H+ [cytosol] + 0.5 O2 [cytosol] + 2 Ferrocytochrome C [cytosol] -> H2O [cytosol] + 2 H+ [periplasm] + 2 Ferricytochrome c [cytosol]. Cytochrome-c oxidase (2 protons translocated) periplasm (EC 1.9.3.1), encoded by bin_10_operams__2_139 and bin_10_operams__2_140.
- Ferrocytochrome c C42H53FeN8O6S2 + Ferricytochrome c <-> Ferricytochrome b + Ferrocytochrome C in the cytosol. Cytochrome b Cytochrome c electron transfer, encoded by bin_10_operams__2_145.
- Menaquinol 8 [cytosol] + 2 Ferricytochrome b [cytosol] -> Menaquinone 8 [cytosol] + 2 H+ [periplasm] + 2 Ferrocytochrome c C42H53FeN8O6S2 [cytosol]. Cytochrome b Menaquinone oxidoreductase, no gene assigned.
- FADH2 + Menaquinone 8 -> FAD + Menaquinol 8 in the cytosol. Menaquinone:FAD oxidoreductase, encoded by bin_10_operams__2_312 or (bin_10_operams__5_171 and bin_10_operams__5_172 and bin_10_operams__7_66).
- 2 H+ [cytosol] + H2 [cytosol] + Menaquinone 8 [cytosol] -> Menaquinol 8 [cytosol] + 2 H+ [extracellular space]. Hydrogenase (menaquinone8: 2 protons), encoded by bin_10_operams__8_23 and bin_10_operams__8_24 and bin_10_operams__8_28.
- H+ [cytosol] + Ferricytochrome c [cytosol] + Periplasmic cytochromes c type - reduced [periplasm] -> H+ [periplasm] + Ferrocytochrome C [cytosol] + Periplasmic cytochromes c type oxidized [periplasm]. Periplasmic Cytochromes Intracellular cytochrome electron transfer (proton coupled, 1 H+ in), encoded by bin_10_operams__2_145.
- NADH + 2 Rubredoxin oxidized -> H+ + NAD+ + 2 Rubredoxin reduced in the cytosol. Rubredoxin oxidoreductase, encoded by bin_10_operams__4_146.
- 4 H+ + O2 + 4 Rubredoxin reduced -> 2 H2O + 4 Rubredoxin oxidized in the cytosol. Rubredoxin oxygen reductase, no gene assigned.

Genes: bin_10_operams__2_139, bin_10_operams__2_140, bin_10_operams__2_145, bin_10_operams__2_312, bin_10_operams__5_171, bin_10_operams__5_172, bin_10_operams__7_66, bin_10_operams__8_23, bin_10_operams__8_24, bin_10_operams__8_28, bin_10_operams__4_146